A KEGG organism pathway
Organism: Streptomyces sp. SAT1 (Prokaryotes > Bacteria > Actinomycetota > Streptomyces)
Genes are placed on KEGG's reference pathway by orthology. The organism may not use every step.

Reaction sequence 1 (genes listed for only part of it):
Step 1: L-Lysine => 5-Aminopentanamide. L-Lysine + Oxygen <=> 5-Aminopentanamide + CO2 + H2O (R00449, EC 1.13.12.2). Catalysed by lysine 2-monooxygenase: A8713_04935.
Step 2: 5-Aminopentanamide => 5-Aminopentanoate. 5-Aminopentanamide + H2O <=> 5-Aminopentanoate + Ammonia (R02273, EC 3.5.1.30). Catalysed by 5-aminopentanamidase: A8713_04940.
Step 3: 5-Aminopentanoate <=> 5-Oxopentanoate. 5-Aminopentanoate + 2-Oxoglutarate <=> 5-Oxopentanoate + L-Glutamate (R02274, EC 2.6.1.48). Catalysed by 4-aminobutyrate aminotransferase / (S)-3-amino-2-methylpropionate transaminase / 5-aminovalerate transaminase: A8713_23215.
Step 4: 5-Oxopentanoate <=> Glutarate. 5-Oxopentanoate + NAD+ + H2O <=> Glutarate + NADH + H+ (R02401, EC 1.2.1.20). Catalysed by succinate-semialdehyde dehydrogenase / glutarate-semialdehyde dehydrogenase: A8713_03995.
Step 5: Glutarate + 2-Oxoglutarate => (S)-2-Hydroxyglutarate + Succinate. Reaction R12216. No gene is listed for this step.
Step 6: (S)-2-Hydroxyglutarate => 2-Oxoglutarate. (S)-2-Hydroxyglutarate + Quinone <=> 2-Oxoglutarate + Hydroquinone (R12217, EC 1.1.5.13). Catalysed by (S)-2-hydroxyglutarate dehydrogenase: A8713_14630.
Step 7: From the product of step 4: Glutarate => Glutaryl-CoA. Reaction R13035. No gene is listed for this step.
Step 8: Glutaryl-CoA => Crotonoyl-CoA. Glutaryl-CoA + Electron-transferring flavoprotein <=> Crotonoyl-CoA + Reduced electron-transferring flavoprotein + CO2 (R02488, EC 1.3.8.6). Catalysed by glutaryl-CoA dehydrogenase: A8713_06330.
Step 9: Crotonoyl-CoA => (S)-3-Hydroxybutanoyl-CoA. (S)-3-Hydroxybutanoyl-CoA <=> Crotonoyl-CoA + H2O (R03026, EC 4.2.1.17). Catalysed by enoyl-CoA hydratase: A8713_22080, A8713_24695; 3-hydroxyacyl-CoA dehydrogenase / enoyl-CoA hydratase / 3-hydroxybutyryl-CoA epimerase: A8713_27215.
Step 10: (S)-3-Hydroxybutanoyl-CoA <=> Acetoacetyl-CoA. (S)-3-Hydroxybutanoyl-CoA + NAD+ <=> Acetoacetyl-CoA + NADH + H+ (R01975, EC 1.1.1.35). Catalysed by 3-hydroxyacyl-CoA dehydrogenase / enoyl-CoA hydratase / 3-hydroxybutyryl-CoA epimerase: A8713_27215.
Step 11: Acetoacetyl-CoA => Acetyl-CoA. 2 Acetyl-CoA <=> CoA + Acetoacetyl-CoA (R00238, EC 2.3.1.9). Catalysed by acetyl-CoA C-acetyltransferase: A8713_12500, A8713_18100, A8713_21775, A8713_27210.

Further reactions:
Enzyme N6-(dihydrolipoyl)lysine => Enzyme N6-(lipoyl)lysine. Enzyme N6-(dihydrolipoyl)lysine + NAD+ <=> Enzyme N6-(lipoyl)lysine + NADH + H+ (R07618, EC 1.8.1.4). Catalysed by dihydrolipoyl dehydrogenase: A8713_08335, A8713_30475.
Cadaverine => 5-Aminopentanal. Cadaverine + 2-Oxoglutarate <=> 5-Aminopentanal + L-Glutamate (R12214, EC 2.6.1.82). Catalysed by putrescine aminotransferase: A8713_23985.
4-Trimethylammoniobutanal => 4-Trimethylammoniobutanoate. 4-Trimethylammoniobutanal + NAD+ + H2O <=> 4-Trimethylammoniobutanoate + NADH + H+ (R03283, EC 1.2.1.3). Catalysed by aldehyde dehydrogenase (NAD+): A8713_06150, A8713_17315, A8713_19715.

Compounds on the reference map, across all species:
Acetyl-CoA; 2-Oxoglutarate; Glycine; Succinate; L-Lysine; Thiamin diphosphate; Butanoyl-CoA; Acetoacetate; 2-Oxoadipate; Acetoacetyl-CoA; L-Pipecolate; 5-Aminopentanoate; N6-(L-1,3-Dicarboxypropyl)-L-lysine; (S)-2,3,4,5-Tetrahydropyridine-2-carboxylate; Carnitine; Glutarate; Glutaryl-CoA; D-Lysine; Crotonoyl-CoA; L-2-Aminoadipate; 5-Aminopentanamide; (R)-2-Hydroxyglutarate; (3S)-3,6-Diaminohexanoate; (S)-3-Hydroxybutanoyl-CoA; 4-Trimethylammoniobutanal; 4-Trimethylammoniobutanoate; (3S,5S)-3,5-Diaminohexanoate; Procollagen 5-hydroxy-L-lysine; (3S)-3-Hydroxy-N6,N6,N6-trimethyl-L-lysine; Cadaverine; Protein lysine; N6-Acetyl-L-lysine; 5-Acetamidopentanoate; (S)-2-Hydroxyglutarate; 6-Amino-2-oxohexanoate; 5-Oxopentanoate; 5-Phosphooxy-L-lysine; (S)-5-Amino-3-oxohexanoic acid; N6,N6,N6-Trimethyl-L-lysine; D-Lysopine; L-2-Aminoadipate 6-semialdehyde; Delta1-Piperideine-2-carboxylate; 5-(D-Galactosyloxy)-L-lysine-procollagen; (2R,5S)-2,5-Diaminohexanoate; L-3-Aminobutyryl-CoA; Protein N6-methyl-L-lysine; Protein N6,N6-dimethyl-L-lysine; Protein N6,N6,N6-trimethyl-L-lysine; 6-Acetamido-2-oxohexanoate; 2-Amino-5-oxohexanoate; [Dihydrolipoyllysine-residue succinyltransferase] S-glutaryldihydrolipoyllysine; 5-Aminopentanal; Enzyme N6-(lipoyl)lysine; Enzyme N6-(dihydrolipoyl)lysine; L-Hydroxylysine; 4-Carboxy-1-hydroxybutyryl-ThPP

Name of this pathway: Lysine degradation - Streptomyces sp. SAT1
KEGG pathway strt00310
Class: Metabolism > Amino acid metabolism

Related pathways:
Citrate cycle (TCA cycle); Lysine biosynthesis; Penicillin and cephalosporin biosynthesis; Biotin metabolism
